TCA cycle I (prokaryotic) in an organism or community that the file does not name
Subsystem of MAG9 (Sahak212/metabolic_models), a genome-scale metabolic model of an organism or community that the file does not name. It holds 14 reactions and 6 genes.

- NADP + Isocitrate <-> CO2 + 2-Oxoglutarate + NADPH in the cytosol. Isocitrate:NADP+ oxidoreductase (decarboxylating) (EC 1.1.1.42), encoded by contig_201_pilon_pilon_320047_321027. KEGG R00267; MetaNetX MNXR100781.
- H+ + CoA + Citrate <-> H2O + Acetyl-CoA + Oxaloacetate in the cytosol. acetyl-CoA:oxaloacetate C-acetyltransferase (thioester-hydrolysing) (EC 2.3.3.3, 2.3.3.16, 2.3.3.1, 4.1.3.7), encoded by contig_201_pilon_pilon_316967_318082. KEGG R00351; MetaNetX MNXR96920.
- NADP + Isocitrate <-> H+ + NADPH + Oxalosuccinate in the cytosol. Isocitrate:NADP+ oxidoreductase (decarboxylating) (EC 1.1.1.42), encoded by contig_201_pilon_pilon_320047_321027. KEGG R01899; MetaNetX MNXR105340.
- H+ + Oxalosuccinate -> CO2 + 2-Oxoglutarate in the cytosol. oxalosuccinate carboxy-lyase (2-oxoglutarate-forming) (EC 1.1.1.42), encoded by contig_201_pilon_pilon_320047_321027. KEGG R00268; MetaNetX MNXR105305.
- NADP + D-threo-Isocitric acid <-> H+ + NADPH + Oxalosuccinate in the cytosol. Isocitrate:NADP+ oxidoreductase (EC 1.1.1.42), encoded by contig_201_pilon_pilon_320047_321027.
- NADP + D-erythro-Isocitric acid <-> H+ + NADPH + Oxalosuccinate in the cytosol. Isocitrate:NADP+ oxidoreductase (EC 1.1.1.42), encoded by contig_201_pilon_pilon_320047_321027.
- NADP + D-threo-Isocitric acid -> CO2 + 2-Oxoglutarate + NADPH in the cytosol. Isocitrate:NADP+ oxidoreductase (decarboxylating) (EC 1.1.1.42), encoded by contig_201_pilon_pilon_320047_321027.
- NADP + D-erythro-Isocitric acid -> CO2 + 2-Oxoglutarate + NADPH in the cytosol. Isocitrate:NADP+ oxidoreductase (decarboxylating) (EC 1.1.1.42), encoded by contig_201_pilon_pilon_320047_321027.
- Fumarate + Menaquinol 8 -> Succinate + Menaquinone 8 in the cytosol. fumarate reductase (EC 1.3.5.1), encoded by contig_24_pilon_pilon_145007_143460 and (scaffold_413_pilon_pilon_63797_62124 or scaffold_413_pilon_pilon_58737_57265 or scaffold_413_pilon_pilon_56600_55116).
- Succinate + Ubiquinone-8 -> Fumarate + Ubiquinol-8 in the cytosol. fumarate reductase complex (i.e. FRD, involved in anaerobic respiration, repressed in aerobic respiration) (EC 1.3.5.1), encoded by contig_24_pilon_pilon_145007_143460.
- Fumarate + 2-Demethylmenaquinol 8 -> Succinate + 2-Demethylmenaquinone 8 in the cytosol. fumarate reductase (EC 1.3.5.1), encoded by contig_24_pilon_pilon_145007_143460 and (scaffold_413_pilon_pilon_63797_62124 or scaffold_413_pilon_pilon_58737_57265 or scaffold_413_pilon_pilon_56600_55116).
- Succinate + Ubiquinone-6 -> Fumarate + Ubiquinol-6 in the cytosol. Succinic dehydrogenase (EC 1.3.5.1), encoded by contig_24_pilon_pilon_145007_143460.
- Fumarate [cytosol] + mql7 [extracellular space] <-> Succinate [cytosol] + Menaquinone 7 [extracellular space]. succinate dehydrogenase (menaquinol 7:0 proton) (EC 1.3.5.1), encoded by contig_24_pilon_pilon_145007_143460 and (scaffold_413_pilon_pilon_63797_62124 or scaffold_413_pilon_pilon_58737_57265 or scaffold_413_pilon_pilon_56600_55116).
- Fumarate [cytosol] + methymenaquinol 7 [extracellular space] -> Succinate [cytosol] + methylmenaquinone 7 [extracellular space]. succinate dehydrogenase (methylmenaquinol 7: 0proton) (EC 1.3.5.1), encoded by contig_24_pilon_pilon_145007_143460 and (scaffold_413_pilon_pilon_63797_62124 or scaffold_413_pilon_pilon_58737_57265 or scaffold_413_pilon_pilon_56600_55116).